AGORA2 Streptococcus agalactiae GB00097: Arginine and proline metabolism
Organism: Streptococcus agalactiae GB00097
19 reactions and 25 genes.

reaction | equation | compartment | EC | gene rule | PMID
1-Pyrroline-4-hydroxy-2-carboxylate aminohydrolase (decyclizing) | 1-Pyrroline-4-hydroxy-2-carboxylate + Water + proton <-> 2,5-Dioxopentanoate + Ammonium | cytosol | 3.5.4.22 | SAG0310_RS115905 | -
5-deoxyadenosine nuclosidase | 5-Deoxyadenosine + Water -> 5-deoxyribose + Adenine | cytosol | - | - | -
Adenosylmethionine Decarboxylase | S-Adenosyl-L-methionine + proton -> S-Adenosylmethioninamine + Carbon dioxide | cytosol | 4.1.1.50 | - | -
L-Arginine:glycine amidinotransferase | 4-Aminobutanoate + L-arginine <-> 4-Guanidinobutanoate + Ornithine | cytosol | - | SAG0310_RS110615 or fsa [WP_000873297.1] or SAG0310_RS119180 | -
ornithine transaminase | 2-Oxoglutarate + Ornithine -> L-Glutamate 5-semialdehyde + L-glutamate | cytosol | 2.6.1.13 | - | -
Glutamate-5-semialdehyde dehydrogenase, reversible | L-Glutamate 5-phosphate + proton + Nicotinamide adenine dinucleotide phosphate - reduced <-> L-Glutamate 5-semialdehyde + Nicotinamide adenine dinucleotide phosphate + hydrogenphosphate | cytosol | 1.2.1.41 | 1154901.3.1937.peg | -
glutamate 5-kinase | ATP + L-glutamate -> ADP + L-Glutamate 5-phosphate | cytosol | 2.7.2.11 | 1154901.3.1936.peg | -
Arginine deiminase | L-arginine + Water -> L-citrulline + Ammonium | cytosol | 3.5.3.6 | (SAG0310_RS115660 or arcA [WP_000194839.1]) or (SAG0310_RS115660 or arcA [WP_000194839.1]) | -
Carbamate kinase | ATP + Carbon dioxide + Ammonium <-> ADP + Carbamoyl phosphate + 2 proton | cytosol | 2.7.2.2 | WP_001074356.1 or SAG0310_RS115365 or SAG0310_RS115675 or WP_000237850.1 | -
N-acetylornithine carbamoyltransferase | N(2)-acetyl-L-ornithine + Carbamoyl phosphate -> N-Acetyl-L-citrulline + hydrogenphosphate | cytosol | 2.1.3.9 | WP_001203826.1 or WP_000141859.1 or SAG0310_RS110865 | -
Creatinine iminohydrolase | creatinine + Water + proton <-> N-Methylhydantoin + Ammonium | cytosol | - | SAG0310_RS115915 | -
L-Erythro-4-Hydroxyglutamate:2-Oxoglutarate Aminotransferase | 2-Oxoglutarate + erythro-4-hydroxy-L-glutamate(1-) -> 4-hydroxy-2-oxoglutarate(2-) + L-glutamate | cytosol | 2.6.1.1 | SAG0310_RS117230 or WP_000221828.1 | -
2-dehydro-3-deoxy-phosphogluconate aldolase | 4-hydroxy-2-oxoglutarate(2-) <-> glyoxylate + Pyruvate | cytosol | 4.1.2.14 | ((SAG0310_RS119405 or SAG0310_RS116965) and (SAG0310_RS119405 or SAG0310_RS116965)) or (SAG0310_RS116965 or SAG0310_RS119405) | -
gamma-glutamyl-gamma aminobutyric acid dehydrogenase | gamma-glutamyl-gamma-butyraldehyde + Water + Nicotinamide adenine dinucleotide phosphate <-> gamma-glutamyl-gamma aminobutyric acid + 2 proton + Nicotinamide adenine dinucleotide phosphate - reduced | cytosol | 1.2.1.- | WP_000542446.1 or SAG0310_RS118095 | -
Gamma-glutamyl-gamma aminobutyric acid dehydrogenase, NAD | gamma-glutamyl-gamma-butyraldehyde + Water + Nicotinamide adenine dinucleotide <-> gamma-glutamyl-gamma aminobutyric acid + 2 proton + Nicotinamide adenine dinucleotide - reduced | cytosol | 1.2.1.- | WP_000542446.1 or SAG0310_RS118095 | -
methylthioadenosine nucleosidase | 5-Methylthioadenosine + Water -> 5-Methylthio-D-ribose + Adenine | cytosol | 3.2.2.16 | SAG0310_RS112535 and SAG0310_RS112535 | -
L-ProlineNADP+ 5-oxidoreductase | Nicotinamide adenine dinucleotide phosphate + L-proline <-> 1-Pyrroline-5-carboxylate + 2 proton + Nicotinamide adenine dinucleotide phosphate - reduced | cytosol | 1.5.1.2 | WP_001869147.1 or SAG0310_RS111605 | -
L-ProlineNAD+ 5-Oxidoreductase | Nicotinamide adenine dinucleotide + L-proline -> 1-Pyrroline-5-carboxylate + 2 proton + Nicotinamide adenine dinucleotide - reduced | cytosol | 1.5.1.2, 1.5.99.8 | SAG0310_RS111605 or WP_001869147.1 | -
Succinylarginine dihydrolase | 2 Water + 2 proton + N2-Succinyl-L-arginine -> Carbon dioxide + 2 Ammonium + N2-Succinyl-L-ornithine | cytosol | 2.6.1.69 | SAG0310_RS115660 or arcA [WP_000194839.1] | -

Genes: SAG0310_RS115905, WP_001203826.1, WP_000141859.1, SAG0310_RS110865, SAG0310_RS110615, fsa, SAG0310_RS119180, SAG0310_RS115660, arcA, WP_001074356.1, SAG0310_RS115365, SAG0310_RS115675, WP_000237850.1, SAG0310_RS115915, SAG0310_RS119405, SAG0310_RS116965, SAG0310_RS117230, WP_000221828.1, 1154901.3.1937.peg, WP_000542446.1, SAG0310_RS118095, 1154901.3.1936.peg, SAG0310_RS112535, WP_001869147.1, SAG0310_RS111605